# Cyanoamino acid metabolism - Listeria monocytogenes Lm60 (serotype 1/2a)
KEGG pathway lmom00460
Organism: Listeria monocytogenes Lm60 (serotype 1/2a) (Prokaryotes > Bacteria > Bacilli > Listeria)
Derived from the reference map by orthology, which does not show that the pathway is active here.
Class: Metabolism > Metabolism of other amino acids

## Reactions
L-Asparagine => L-Aspartate. L-Asparagine + H2O <=> L-Aspartate + Ammonia (R00485, EC 3.5.1.1). Catalysed by L-asparaginase: IJ09_00130.
Dhurrin => (S)-4-Hydroxymandelonitrile. Dhurrin + H2O <=> (S)-4-Hydroxymandelonitrile + beta-D-Glucose (R10035, EC 3.2.1.21). Catalysed by beta-glucosidase: IJ09_01210, IJ09_10800; beta-glucosidase: IJ09_08460.
Glycine <=> L-Serine. 5,10-Methylenetetrahydrofolate + Glycine + H2O <=> Tetrahydrofolate + L-Serine (R00945, EC 2.1.2.1). Catalysed by glycine hydroxymethyltransferase: IJ09_12105.
Prunasin => Mandelonitrile. Prunasin + H2O <=> Mandelonitrile + D-Glucose (R02558, EC 3.2.1.21). Catalysed by beta-glucosidase: IJ09_01210, IJ09_10800; beta-glucosidase: IJ09_08460.
Amygdalin => Prunasin. Prunasin + D-Glucose <=> Amygdalin + H2O (R02985, EC 3.2.1.21). Catalysed by beta-glucosidase: IJ09_01210, IJ09_10800; beta-glucosidase: IJ09_08460.
Lotaustralin => (2R)-2-Hydroxy-2-methylbutanenitrile. Lotaustralin + H2O <=> (2R)-2-Hydroxy-2-methylbutanenitrile + beta-D-Glucose (R10039, EC 3.2.1.21). Catalysed by beta-glucosidase: IJ09_01210, IJ09_10800; beta-glucosidase: IJ09_08460.
Linamarin => Acetone cyanohydrin. Linamarin + H2O <=> Acetone cyanohydrin + beta-D-Glucose (R10040, EC 3.2.1.21). Catalysed by beta-glucosidase: IJ09_01210, IJ09_10800; beta-glucosidase: IJ09_08460.
